Biosynthesis of secondary metabolites - Lentilactobacillus hilgardii (part 1 of 2)
KEGG pathway lhil01110
Organism: Lentilactobacillus hilgardii (Prokaryotes > Bacteria > Bacilli > Lentilactobacillus)
Derived from the reference map by orthology, which does not show that the pathway is active here.
Class: Pathway map

Histidine biosynthesis, PRPP => histidine (module M00026, complete in this genome)
(1) 5-Phospho-alpha-D-ribose 1-diphosphate <=> 1-(5-Phospho-D-ribosyl)-ATP. 1-(5-Phospho-D-ribosyl)-ATP + Diphosphate <=> ATP + 5-Phospho-alpha-D-ribose 1-diphosphate (R01071, EC 2.4.2.17). Catalysed by ATP phosphoribosyltransferase: hisG (G8J22_00973); ATP phosphoribosyltransferase regulatory subunit: hisZ (G8J22_00972).
(2) 1-(5-Phospho-D-ribosyl)-ATP <=> Phosphoribosyl-AMP. 1-(5-Phospho-D-ribosyl)-ATP + H2O <=> Phosphoribosyl-AMP + Diphosphate (R04035, EC 3.6.1.31). Catalysed by phosphoribosyl-ATP pyrophosphohydrolase: hisE (G8J22_00979).
(3) Phosphoribosyl-AMP <=> 5-(5-Phospho-D-ribosylaminoformimino)-1-(5-phosphoribosyl)-imidazole-4-carboxamide. Phosphoribosyl-AMP + H2O <=> 5-(5-Phospho-D-ribosylaminoformimino)-1-(5-phosphoribosyl)-imidazole-4-carboxamide (R04037, EC 3.5.4.19). Catalysed by phosphoribosyl-AMP cyclohydrolase: hisI (G8J22_00978).
(4) 5-(5-Phospho-D-ribosylaminoformimino)-1-(5-phosphoribosyl)-imidazole-4-carboxamide <=> N-(5'-Phospho-D-1'-ribulosylformimino)-5-amino-1-(5''-phospho-D-ribosyl)-4-imidazolecarboxamide (R04640, EC 5.3.1.16). Catalysed by phosphoribosylformimino-5-aminoimidazole carboxamide ribotide isomerase: hisA (G8J22_00976).
(5) N-(5'-Phospho-D-1'-ribulosylformimino)-5-amino-1-(5''-phospho-D-ribosyl)-4-imidazolecarboxamide <=> D-erythro-1-(Imidazol-4-yl)glycerol 3-phosphate. N-(5'-Phospho-D-1'-ribulosylformimino)-5-amino-1-(5''-phospho-D-ribosyl)-4-imidazolecarboxamide + L-Glutamine <=> D-erythro-1-(Imidazol-4-yl)glycerol 3-phosphate + 1-(5'-Phosphoribosyl)-5-amino-4-imidazolecarboxamide + L-Glutamate (R04558, EC 4.3.2.10). Catalysed by imidazole glycerol-phosphate synthase subunit HisF: hisF (G8J22_00977); imidazole glycerol-phosphate synthase subunit HisH: hisH (G8J22_00975).
(6) D-erythro-1-(Imidazol-4-yl)glycerol 3-phosphate <=> 3-(Imidazol-4-yl)-2-oxopropyl phosphate. D-erythro-1-(Imidazol-4-yl)glycerol 3-phosphate <=> 3-(Imidazol-4-yl)-2-oxopropyl phosphate + H2O (R03457, EC 4.2.1.19). Catalysed by imidazoleglycerol-phosphate dehydratase: hisB (G8J22_00974).
(7) 3-(Imidazol-4-yl)-2-oxopropyl phosphate <=> L-Histidinol phosphate. L-Histidinol phosphate + 2-Oxoglutarate <=> 3-(Imidazol-4-yl)-2-oxopropyl phosphate + L-Glutamate (R03243, EC 2.6.1.9). Catalysed by histidinol-phosphate aminotransferase: hisC_2 (G8J22_00980), pat (G8J22_02091).
(8) L-Histidinol phosphate <=> L-Histidinol. L-Histidinol phosphate + H2O <=> L-Histidinol + Orthophosphate (R03013, EC 3.1.3.15). Catalysed by histidinol-phosphatase (PHP family): hisK_1 (G8J22_00971), hisK_2 (G8J22_02165).
(9) L-Histidinol <=> L-Histidinal. L-Histidinol + NAD+ <=> L-Histidinal + NADH + H+ (R03012, EC 1.1.1.23). Catalysed by histidinol dehydrogenase: hisD (G8J22_00887).
(10) L-Histidinal <=> L-Histidine. L-Histidinal + H2O + NAD+ <=> L-Histidine + NADH + H+ (R01163, EC 1.1.1.23). Catalysed by histidinol dehydrogenase: hisD.

Tryptophan biosynthesis, chorismate => tryptophan (module M00023, complete in this genome)
(1) Chorismate <=> Anthranilate. Chorismate + Ammonia <=> Anthranilate + Pyruvate + H2O (R00985, EC 4.1.3.27). Catalysed by anthranilate synthase component I: pabB (G8J22_02769); anthranilate synthase component II: pabA (G8J22_02770). Alternatively: Chorismate + L-Glutamine <=> Anthranilate + Pyruvate + L-Glutamate (R00986, EC 4.1.3.27). Catalysed by anthranilate synthase component I: pabB; anthranilate synthase component II: pabA.
(2) Anthranilate <=> N-(5-Phospho-D-ribosyl)anthranilate. N-(5-Phospho-D-ribosyl)anthranilate + Diphosphate <=> Anthranilate + 5-Phospho-alpha-D-ribose 1-diphosphate (R01073, EC 2.4.2.18). Catalysed by anthranilate phosphoribosyltransferase: trpD (G8J22_02586).
(3) N-(5-Phospho-D-ribosyl)anthranilate <=> 1-(2-Carboxyphenylamino)-1-deoxy-D-ribulose 5-phosphate (R03509, EC 5.3.1.24). Catalysed by phosphoribosylanthranilate isomerase: trpF (G8J22_02589).
(4) 1-(2-Carboxyphenylamino)-1-deoxy-D-ribulose 5-phosphate <=> Indoleglycerol phosphate. 1-(2-Carboxyphenylamino)-1-deoxy-D-ribulose 5-phosphate <=> Indoleglycerol phosphate + CO2 + H2O (R03508, EC 4.1.1.48). Catalysed by indole-3-glycerol phosphate synthase: trpC (G8J22_02587).
(5) Indoleglycerol phosphate <=> L-Tryptophan. L-Serine + Indoleglycerol phosphate <=> L-Tryptophan + D-Glyceraldehyde 3-phosphate + H2O (R02722, EC 4.2.1.20). Catalysed by tryptophan synthase alpha chain: trpA (G8J22_02591); tryptophan synthase beta chain: trpB (G8J22_02590).

Threonine biosynthesis, aspartate => homoserine => threonine (module M00018, complete in this genome)
(1) L-Aspartate <=> 4-Phospho-L-aspartate. ATP + L-Aspartate <=> ADP + 4-Phospho-L-aspartate (R00480, EC 2.7.2.4). Catalysed by aspartate kinase: yclM_1 (G8J22_02279), yclM_2 (G8J22_02737).
(2) 4-Phospho-L-aspartate <=> L-Aspartate 4-semialdehyde. L-Aspartate 4-semialdehyde + Orthophosphate + NADP+ <=> 4-Phospho-L-aspartate + NADPH + H+ (R02291, EC 1.2.1.11). Catalysed by aspartate-semialdehyde dehydrogenase: asd (G8J22_02272).
(3) L-Aspartate 4-semialdehyde <=> L-Homoserine. L-Homoserine + NAD+ <=> L-Aspartate 4-semialdehyde + NADH + H+ (R01773, EC 1.1.1.3). Catalysed by homoserine dehydrogenase: G8J22_02738. Alternatively: L-Homoserine + NADP+ <=> L-Aspartate 4-semialdehyde + NADPH + H+ (R01775, EC 1.1.1.3). Catalysed by homoserine dehydrogenase: G8J22_02738.
(4) L-Homoserine <=> O-Phospho-L-homoserine. ATP + L-Homoserine <=> ADP + O-Phospho-L-homoserine (R01771, EC 2.7.1.39). Catalysed by homoserine kinase: thrB_2 (G8J22_01822), thrB_3 (G8J22_02740).
(5) O-Phospho-L-homoserine <=> L-Threonine. O-Phospho-L-homoserine + H2O <=> L-Threonine + Orthophosphate (R01466, EC 4.2.3.1). Catalysed by threonine synthase: thrC (G8J22_02739).

Leucine biosynthesis, 2-oxoisovalerate => 2-oxoisocaproate (module M00432, complete in this genome)
(1) 3-Methyl-2-oxobutanoic acid + Acetyl-CoA <=> alpha-Isopropylmalate. alpha-Isopropylmalate + CoA <=> Acetyl-CoA + 3-Methyl-2-oxobutanoic acid + H2O (R01213, EC 2.3.3.13). Catalysed by 2-isopropylmalate synthase: leuA (G8J22_00745).
(2) alpha-Isopropylmalate <=> (2R,3S)-3-Isopropylmalate. alpha-Isopropylmalate <=> 2-Isopropylmaleate + H2O (R03968, EC 4.2.1.33). Catalysed by 3-isopropylmalate/(R)-2-methylmalate dehydratase large subunit: leuC (G8J22_00747); 3-isopropylmalate/(R)-2-methylmalate dehydratase small subunit: leuD (G8J22_00748). Then: (2R,3S)-3-Isopropylmalate <=> 2-Isopropylmaleate + H2O (R04001, EC 4.2.1.33). Catalysed by 3-isopropylmalate/(R)-2-methylmalate dehydratase large subunit: leuC; 3-isopropylmalate/(R)-2-methylmalate dehydratase small subunit: leuD.
(3) (2R,3S)-3-Isopropylmalate => 4-Methyl-2-oxopentanoate. (2R,3S)-3-Isopropylmalate + NAD+ <=> (2S)-2-Isopropyl-3-oxosuccinate + NADH + H+ (R04426, EC 1.1.1.85). Catalysed by 3-isopropylmalate dehydrogenase: leuB (G8J22_00746). Then: 4-Methyl-2-oxopentanoate + CO2 <=> (2S)-2-Isopropyl-3-oxosuccinate (R01652). Non-enzymatic.

C10-C20 isoprenoid biosynthesis, bacteria (module M00364, complete in this genome)
(1) Dimethylallyl diphosphate + Isopentenyl diphosphate <=> Geranyl diphosphate. Dimethylallyl diphosphate + Isopentenyl diphosphate <=> Diphosphate + Geranyl diphosphate (R01658, EC 2.5.1.1). Catalysed by geranylgeranyl diphosphate synthase, type II: G8J22_01562.
(2) Geranyl diphosphate + Isopentenyl diphosphate <=> trans,trans-Farnesyl diphosphate. Geranyl diphosphate + Isopentenyl diphosphate <=> Diphosphate + trans,trans-Farnesyl diphosphate (R02003, EC 2.5.1.10). Catalysed by geranylgeranyl diphosphate synthase, type II: G8J22_01562.
(3) trans,trans-Farnesyl diphosphate + Isopentenyl diphosphate <=> Geranylgeranyl diphosphate. trans,trans-Farnesyl diphosphate + Isopentenyl diphosphate <=> Diphosphate + Geranylgeranyl diphosphate (R02061, EC 2.5.1.29). Catalysed by geranylgeranyl diphosphate synthase, type II: G8J22_01562.

Cysteine biosynthesis, serine => cysteine (module M00021, complete in this genome)
(1) L-Serine <=> O-Acetyl-L-serine. L-Serine + Acetyl-CoA <=> O-Acetyl-L-serine + CoA (R00586, EC 2.3.1.30). Catalysed by serine O-acetyltransferase: cysE (G8J22_00305).
(2) O-Acetyl-L-serine + Hydrogen sulfide <=> L-Cysteine. O-Acetyl-L-serine + Hydrogen sulfide <=> L-Cysteine + Acetate (R00897, EC 2.5.1.47). Catalysed by cysteine synthase: cysM (G8J22_00307).

Valine/isoleucine biosynthesis, pyruvate => valine / 2-oxobutanoate => isoleucine (module M00019, partly present)
(1) Pyruvate <=> (S)-2-Acetolactate. (S)-2-Acetolactate + CO2 <=> 2 Pyruvate (R00226, EC 2.2.1.6). Catalysed by acetolactate synthase I/II/III large subunit: alsS (G8J22_00068), ilvB (G8J22_02346).
(2) (S)-2-Acetolactate <=> 3-Hydroxy-3-methyl-2-oxobutanoic acid (R05071, EC 1.1.1.86). Catalysed by ketol-acid reductoisomerase: ilvC (G8J22_02345).
(3) 3-Hydroxy-3-methyl-2-oxobutanoic acid <=> (R)-2,3-Dihydroxy-3-methylbutanoate. (R)-2,3-Dihydroxy-3-methylbutanoate + NADP+ <=> 3-Hydroxy-3-methyl-2-oxobutanoic acid + NADPH + H+ (R04440, EC 1.1.1.86). Catalysed by ketol-acid reductoisomerase: ilvC.
* Alternative to steps 2-3: (S)-2-Acetolactate => (R)-2,3-Dihydroxy-3-methylbutanoate. (R)-2,3-Dihydroxy-3-methylbutanoate + NADP+ <=> (S)-2-Acetolactate + NADPH + H+ (R04439, EC 1.1.1.86). Catalysed by ketol-acid reductoisomerase: ilvC.
(4) (R)-2,3-Dihydroxy-3-methylbutanoate <=> 3-Methyl-2-oxobutanoic acid. (R)-2,3-Dihydroxy-3-methylbutanoate <=> 3-Methyl-2-oxobutanoic acid + H2O (R04441, EC 4.2.1.9). Catalysed by dihydroxy-acid dehydratase: ilvD (G8J22_02349).
(5) 3-Methyl-2-oxobutanoic acid <=> L-Valine. L-Valine + 2-Oxoglutarate <=> 3-Methyl-2-oxobutanoic acid + L-Glutamate (R01214, EC 2.6.1.42). Catalysed by branched-chain amino acid aminotransferase: ilvE_1 (G8J22_00969), ilvE_2 (G8J22_00970).
(6) New starting compound: 2-Oxobutanoate <=> (S)-2-Aceto-2-hydroxybutanoate. Pyruvate + 2-Oxobutanoate <=> (S)-2-Aceto-2-hydroxybutanoate + CO2 (R08648, EC 2.2.1.6). Catalysed by acetolactate synthase I/II/III large subunit: alsS, ilvB.
(7) (S)-2-Aceto-2-hydroxybutanoate <=> (R)-3-Hydroxy-3-methyl-2-oxopentanoate (R05069, EC 1.1.1.86). Catalysed by ketol-acid reductoisomerase: ilvC.
(8) (R)-3-Hydroxy-3-methyl-2-oxopentanoate <=> (R)-2,3-Dihydroxy-3-methylpentanoate. (R)-2,3-Dihydroxy-3-methylpentanoate + NADP+ <=> (R)-3-Hydroxy-3-methyl-2-oxopentanoate + NADPH + H+ (R05068, EC 1.1.1.86). Catalysed by ketol-acid reductoisomerase: ilvC.
(9) (R)-2,3-Dihydroxy-3-methylpentanoate <=> (S)-3-Methyl-2-oxopentanoic acid. (R)-2,3-Dihydroxy-3-methylpentanoate <=> (S)-3-Methyl-2-oxopentanoic acid + H2O (R05070, EC 4.2.1.9). Catalysed by dihydroxy-acid dehydratase: ilvD.
(10) (S)-3-Methyl-2-oxopentanoic acid <=> L-Isoleucine. L-Isoleucine + 2-Oxoglutarate <=> (S)-3-Methyl-2-oxopentanoic acid + L-Glutamate (R02199, EC 2.6.1.42). Catalysed by branched-chain amino acid aminotransferase: ilvE_1, ilvE_2.

Lysine biosynthesis, DAP aminotransferase pathway, aspartate => lysine (module M00527, partly present)
(1) L-Aspartate <=> 4-Phospho-L-aspartate. Reaction R00480 (yclM_1, yclM_2), as in step 1 of module M00018.
(2) 4-Phospho-L-aspartate <=> L-Aspartate 4-semialdehyde. Reaction R02291 (asd), as in step 2 of module M00018.
(3) L-Aspartate 4-semialdehyde <=> (2S,4S)-4-Hydroxy-2,3,4,5-tetrahydrodipicolinate. L-Aspartate 4-semialdehyde + Pyruvate <=> (2S,4S)-4-Hydroxy-2,3,4,5-tetrahydrodipicolinate + H2O (R10147, EC 4.3.3.7). Catalysed by 4-hydroxy-tetrahydrodipicolinate synthase: dapA (G8J22_02275).
(4) (2S,4S)-4-Hydroxy-2,3,4,5-tetrahydrodipicolinate <=> 2,3,4,5-Tetrahydrodipicolinate. 2,3,4,5-Tetrahydrodipicolinate + NAD+ + H2O <=> (2S,4S)-4-Hydroxy-2,3,4,5-tetrahydrodipicolinate + NADH + H+ (R04198, EC 1.17.1.8). Catalysed by 4-hydroxy-tetrahydrodipicolinate reductase: dapB (G8J22_02274). Alternatively: 2,3,4,5-Tetrahydrodipicolinate + NADP+ + H2O <=> (2S,4S)-4-Hydroxy-2,3,4,5-tetrahydrodipicolinate + NADPH + H+ (R04199, EC 1.17.1.8). Catalysed by 4-hydroxy-tetrahydrodipicolinate reductase: dapB.
(5) 2,3,4,5-Tetrahydrodipicolinate <=> LL-2,6-Diaminoheptanedioate. Reaction R07613. No gene is listed for this step.
(6) LL-2,6-Diaminoheptanedioate <=> meso-2,6-Diaminoheptanedioate (R02735, EC 5.1.1.7). Catalysed by diaminopimelate epimerase: dapF (G8J22_02280).
(7) meso-2,6-Diaminoheptanedioate <=> L-Lysine. meso-2,6-Diaminoheptanedioate <=> L-Lysine + CO2 (R00451, EC 4.1.1.20). Catalysed by diaminopimelate decarboxylase: lysA (G8J22_02278).

Shikimate pathway, phosphoenolpyruvate + erythrose-4P => chorismate (module M00022, partly present)
(1) Phosphoenolpyruvate + D-Erythrose 4-phosphate <=> 2-Dehydro-3-deoxy-D-arabino-heptonate 7-phosphate. Phosphoenolpyruvate + D-Erythrose 4-phosphate + H2O <=> 2-Dehydro-3-deoxy-D-arabino-heptonate 7-phosphate + Orthophosphate (R01826, EC 2.5.1.54). Catalysed by 3-deoxy-7-phosphoheptulonate synthase: kdsA (G8J22_02768).
(2) 2-Dehydro-3-deoxy-D-arabino-heptonate 7-phosphate <=> 3-Dehydroquinate. 2-Dehydro-3-deoxy-D-arabino-heptonate 7-phosphate <=> 3-Dehydroquinate + Orthophosphate (R03083, EC 4.2.3.4). Catalysed by 3-dehydroquinate synthase: aroB (G8J22_02767).
(3) 3-Dehydroquinate <=> 3-Dehydroshikimate. 3-Dehydroquinate <=> 3-Dehydroshikimate + H2O (R03084, EC 4.2.1.10). Catalysed by 3-dehydroquinate dehydratase I: aroD_1 (G8J22_00171), aroD_2 (G8J22_00618).
(4) 3-Dehydroshikimate <=> Shikimate. Reaction R02413. No gene is listed for this step.
(5) Shikimate <=> Shikimate 3-phosphate. ATP + Shikimate <=> ADP + Shikimate 3-phosphate (R02412, EC 2.7.1.71). Catalysed by shikimate kinase: aroK (G8J22_00179).
(6) Shikimate 3-phosphate <=> 5-O-(1-Carboxyvinyl)-3-phosphoshikimate. Phosphoenolpyruvate + Shikimate 3-phosphate <=> Orthophosphate + 5-O-(1-Carboxyvinyl)-3-phosphoshikimate (R03460, EC 2.5.1.19). Catalysed by 3-phosphoshikimate 1-carboxyvinyltransferase: aroA (G8J22_00177).
(7) 5-O-(1-Carboxyvinyl)-3-phosphoshikimate <=> Chorismate. 5-O-(1-Carboxyvinyl)-3-phosphoshikimate <=> Chorismate + Orthophosphate (R01714, EC 4.2.3.5). Catalysed by chorismate synthase: aroC (G8J22_00176).

C5 isoprenoid biosynthesis, mevalonate pathway (module M00095, partly present)
(1) Acetyl-CoA <=> Acetoacetyl-CoA. 2 Acetyl-CoA <=> CoA + Acetoacetyl-CoA (R00238, EC 2.3.1.9). Catalysed by acetyl-CoA C-acetyltransferase: thlA (G8J22_02542).
(2) Acetoacetyl-CoA + Acetyl-CoA <=> (S)-3-Hydroxy-3-methylglutaryl-CoA. (S)-3-Hydroxy-3-methylglutaryl-CoA + CoA <=> Acetyl-CoA + H2O + Acetoacetyl-CoA (R01978, EC 2.3.3.10). Catalysed by hydroxymethylglutaryl-CoA synthase: mvaS (G8J22_01246).
(3) (S)-3-Hydroxy-3-methylglutaryl-CoA <=> (R)-Mevalonate. Reaction R02082. No gene is listed for this step.
(4) (R)-Mevalonate <=> (R)-5-Phosphomevalonate. ATP + (R)-Mevalonate <=> ADP + (R)-5-Phosphomevalonate (R02245, EC 2.7.1.36). Catalysed by mevalonate kinase: galK_1 (G8J22_01433).
(5) (R)-5-Phosphomevalonate <=> (R)-5-Diphosphomevalonate. ATP + (R)-5-Phosphomevalonate <=> ADP + (R)-5-Diphosphomevalonate (R03245, EC 2.7.4.2). Catalysed by phosphomevalonate kinase: G8J22_01431.
(6) (R)-5-Diphosphomevalonate <=> Isopentenyl diphosphate. ATP + (R)-5-Diphosphomevalonate <=> ADP + Orthophosphate + Isopentenyl diphosphate + CO2 (R01121, EC 4.1.1.33). Catalysed by diphosphomevalonate decarboxylase: thrB_1 (G8J22_01432).
(7) Isopentenyl diphosphate <=> Dimethylallyl diphosphate (R01123, EC 5.3.3.2). Catalysed by isopentenyl-diphosphate Delta-isomerase: fni (G8J22_01430).

Ornithine-ammonia cycle (module M00978, partly present)
(1) Ammonia <=> L-Glutamine. ATP + L-Glutamate + Ammonia <=> ADP + Orthophosphate + L-Glutamine (R00253, EC 6.3.1.2). Catalysed by glutamine synthetase: glnA_1 (G8J22_00739), glnA_2 (G8J22_01577).
(2) L-Glutamine <=> Carbamoyl phosphate. 2 ATP + L-Glutamine + HCO3- + H2O <=> 2 ADP + Orthophosphate + L-Glutamate + Carbamoyl phosphate (R00575, EC 6.3.5.5). Catalysed by carbamoyl-phosphate synthase large subunit: carB_1 (G8J22_00193), carB_2 (G8J22_01453); carbamoyl-phosphate synthase small subunit: carA_1 (G8J22_00194), carA_2 (G8J22_01452).
(3) Carbamoyl phosphate <=> L-Citrulline. Carbamoyl phosphate + L-Ornithine <=> Orthophosphate + L-Citrulline (R01398, EC 2.1.3.3). Catalysed by ornithine carbamoyltransferase: arcB (G8J22_00459).
(4) L-Citrulline <=> N-(L-Arginino)succinate. ATP + L-Citrulline + L-Aspartate <=> AMP + Diphosphate + N-(L-Arginino)succinate (R01954, EC 6.3.4.5). Catalysed by argininosuccinate synthase: argG (G8J22_01022).
(5) N-(L-Arginino)succinate <=> L-Arginine. N-(L-Arginino)succinate <=> Fumarate + L-Arginine (R01086, EC 4.3.2.1). Catalysed by argininosuccinate lyase: argH (G8J22_01023).
(6) L-Arginine <=> CO2 + Ammonia. Reaction R13308. No gene is listed for this step.

Phenylalanine biosynthesis, chorismate => phenylpyruvate => phenylalanine (module M00024, partly present)
(1) Chorismate <=> Prephenate (R01715, EC 5.4.99.5). Catalysed by chorismate mutase: G8J22_02741.
(2) Prephenate <=> Phenylpyruvate. Prephenate <=> Phenylpyruvate + H2O + CO2 (R01373, EC 4.2.1.51). Catalysed by prephenate dehydratase: pheA (G8J22_00114).
(3) Phenylpyruvate <=> L-Phenylalanine. L-Phenylalanine + 2-Oxoglutarate <=> Phenylpyruvate + L-Glutamate (R00694, EC 2.6.1.9). Catalysed by histidinol-phosphate aminotransferase: hisC_2, pat.

Further reactions
* (S)-3-Hydroxy-3-methylglutaryl-CoA <=> (R)-Mevalonate. (R)-Mevalonate + CoA + 2 NAD+ <=> (S)-3-Hydroxy-3-methylglutaryl-CoA + 2 NADH + 2 H+ (R02081, EC 1.1.1.88). Catalysed by hydroxymethylglutaryl-CoA reductase: mvaA (G8J22_01897).
* 1,4-Dihydroxy-2-naphthoyl-CoA <=> 1,4-Dihydroxy-2-naphthoate. 1,4-Dihydroxy-2-naphthoyl-CoA + H2O <=> 1,4-Dihydroxy-2-naphthoate + CoA (R07262, EC 3.1.2.28). Catalysed by 1,4-dihydroxy-2-naphthoyl-CoA hydrolase: menI (G8J22_00234).
* Uroporphyrinogen III <=> Coproporphyrinogen III. Uroporphyrinogen III <=> Coproporphyrinogen III + 4 CO2 (R03197, EC 4.1.1.37). Catalysed by uroporphyrinogen decarboxylase: G8J22_00669.
* Protoporphyrin <=> Heme. Protoporphyrin + Fe2+ <=> Heme + 2 H+ (R00310, EC 4.98.1.1). Catalysed by protoporphyrin/coproporphyrin ferrochelatase: hemH (G8J22_00057).
* 2-Phosphoglycolate <=> Glycolate. 2-Phosphoglycolate + H2O <=> Glycolate + Orthophosphate (R01334, EC 3.1.3.18). Catalysed by phosphoglycolate phosphatase: G8J22_00463.
* Glycolate + Oxygen <=> Glyoxylate + Hydrogen peroxide (R00475, EC 1.1.3.15). Catalysed by glycolate dehydrogenase FAD-linked subunit: G8J22_01104.
* Glyoxylate + L-Glutamate <=> 2-Oxoglutarate + Glycine. Glycine + 2-Oxoglutarate <=> Glyoxylate + L-Glutamate (R00372, EC 2.6.1.-). Catalysed by 2-aminoadipate transaminase: lysN (G8J22_02726).
* Glycine <=> L-Serine. 5,10-Methylenetetrahydrofolate + Glycine + H2O <=> Tetrahydrofolate + L-Serine (R00945, EC 2.1.2.1). Catalysed by glycine hydroxymethyltransferase: glyA (G8J22_01144).
* Hydroxypyruvate <=> D-Glycerate. D-Glycerate + NAD+ <=> Hydroxypyruvate + NADH + H+ (R01388, EC 1.1.1.29). Catalysed by glycerate dehydrogenase: hpr (G8J22_02205).
* Glycine <=> Ammonia. Glycine + Tetrahydrofolate + NAD+ <=> 5,10-Methylenetetrahydrofolate + Ammonia + CO2 + NADH + H+ (R01221, EC 1.4.1.27). Catalysed by dihydrolipoyl dehydrogenase: pdhD (G8J22_01000); glycine cleavage system H protein: gcvH_5 (G8J22_02432).
* 5-Amino-6-(5'-phospho-D-ribitylamino)uracil <=> 5-Amino-6-(1-D-ribitylamino)uracil. 5-Amino-6-(5'-phospho-D-ribitylamino)uracil + H2O <=> 5-Amino-6-(1-D-ribitylamino)uracil + Orthophosphate (R07280, EC 3.1.3.104). Catalysed by 5-amino-6-(5-phospho-D-ribitylamino)uracil phosphatase: yitU (G8J22_01427).
* Riboflavin <=> FMN. ATP + Riboflavin <=> ADP + FMN (R00549, EC 2.7.1.26). Catalysed by riboflavin kinase / FMN adenylyltransferase: ribF_1 (G8J22_01272), ribF_2 (G8J22_02684).
* FMN <=> FAD. ATP + FMN <=> Diphosphate + FAD (R00161, EC 2.7.7.2). Catalysed by riboflavin kinase / FMN adenylyltransferase: ribF_1, ribF_2.
* 1,4-Dihydroxy-2-naphthoate + all-trans-Polyprenyl diphosphate <=> Demethylmenaquinol. all-trans-Polyprenyl diphosphate + 1,4-Dihydroxy-2-naphthoate <=> Demethylmenaquinol + Diphosphate + CO2 (R10757, EC 2.5.1.74). Catalysed by 1,4-dihydroxy-2-naphthoate polyprenyltransferase: menA (G8J22_00205).
* Demethylmenaquinol <=> Menaquinol. Demethylmenaquinol + S-Adenosyl-L-methionine <=> Menaquinol + S-Adenosyl-L-homocysteine (R09736, EC 2.1.1.163). Catalysed by demethylmenaquinone methyltransferase / 2-methoxy-6-polyprenyl-1,4-benzoquinol methylase: menG (G8J22_00206).
* 2-Methoxy-6-all-trans-polyprenyl-1,4-benzoquinol <=> 5-Methoxy-2-methyl-3-(all-trans-polyprenyl)benzene-1,4-diol. S-Adenosyl-L-methionine + 2-Methoxy-6-all-trans-polyprenyl-1,4-benzoquinol <=> S-Adenosyl-L-homocysteine + 5-Methoxy-2-methyl-3-(all-trans-polyprenyl)benzene-1,4-diol (R09737, EC 2.1.1.201). Catalysed by demethylmenaquinone methyltransferase / 2-methoxy-6-polyprenyl-1,4-benzoquinol methylase: menG.
* D-Fructose 6-phosphate <=> D-Mannose 6-phosphate. D-Mannose 6-phosphate <=> D-Fructose 6-phosphate (R00772, EC 5.3.1.8). Catalysed by mannose-6-phosphate isomerase: yvyI (G8J22_00341).
* 4-(Cytidine 5'-diphospho)-2-C-methyl-D-erythritol <=> 2-Phospho-4-(cytidine 5'-diphospho)-2-C-methyl-D-erythritol. 4-(Cytidine 5'-diphospho)-2-C-methyl-D-erythritol + ATP <=> 2-Phospho-4-(cytidine 5'-diphospho)-2-C-methyl-D-erythritol + ADP (R05634, EC 2.7.1.148). Catalysed by 4-diphosphocytidyl-2-C-methyl-D-erythritol kinase: ispE (G8J22_01888).
* Anthraniloyl-CoA <=> 2-Methylquinolin-4-ol. Anthraniloyl-CoA + 2 Malonyl-CoA <=> 2-Methylquinolin-4-ol + 3 CO2 + 3 CoA (R12049, EC 2.3.1.-). Catalysed by acyl carrier protein: acpP_1 (G8J22_01540), acpP_2 (G8J22_01959).
* Indoleglycerol phosphate <=> Indole. Indoleglycerol phosphate <=> Indole + D-Glyceraldehyde 3-phosphate (R02340, EC 4.2.1.20). Catalysed by tryptophan synthase alpha chain: trpA; tryptophan synthase beta chain: trpB.
* L-Methionine <=> S-Adenosyl-L-methionine. Orthophosphate + Diphosphate + S-Adenosyl-L-methionine <=> ATP + L-Methionine + H2O (R00177, EC 2.5.1.6). Catalysed by S-adenosylmethionine synthetase: metK (G8J22_01680).
* Acetyl-CoA + Oxaloacetate <=> Citrate. Citrate + CoA <=> Acetyl-CoA + H2O + Oxaloacetate (R00351, EC 2.3.3.1, 2.3.3.5). Catalysed by citrate synthase: citZ (G8J22_00303).
* Citrate <=> cis-Aconitate. Citrate <=> cis-Aconitate + H2O (R01325, EC 4.2.1.3). Catalysed by aconitate hydratase: citB (G8J22_00302).
* cis-Aconitate <=> Isocitrate. Isocitrate <=> cis-Aconitate + H2O (R01900, EC 4.2.1.3). Catalysed by aconitate hydratase: citB.
* 2-Dehydropantoate <=> (R)-Pantoate. (R)-Pantoate + NADP+ <=> 2-Dehydropantoate + NADPH + H+ (R02472, EC 1.1.1.169). Catalysed by 2-dehydropantoate 2-reductase: G8J22_00108, G8J22_00113, G8J22_02340, G8J22_02727.
* dTDP-glucose <=> dTDP-4-oxo-6-deoxy-D-glucose. dTDP-glucose <=> dTDP-4-oxo-6-deoxy-D-glucose + H2O (R06513, EC 4.2.1.46). Catalysed by dTDP-glucose 4,6-dehydratase: rfbB (G8J22_00896).
* L-Arogenate <=> L-Phenylalanine. L-Arogenate <=> L-Phenylalanine + H2O + CO2 (R00691, EC 4.2.1.51). Catalysed by prephenate dehydratase: pheA.
* L-Glutamate + L-Cysteine => gamma-L-Glutamyl-L-cysteine. ATP + L-Glutamate + L-Cysteine <=> ADP + Orthophosphate + gamma-L-Glutamyl-L-cysteine (R00894, EC 6.3.2.2). Catalysed by glutamate---cysteine ligase: gshAB_1 (G8J22_00147), gshAB_2 (G8J22_00148), gshAB_3 (G8J22_00150), gshAB_4 (G8J22_00936).
* trans,trans-Farnesyl diphosphate <=> di-trans,poly-cis-Undecaprenyl diphosphate. trans,trans-Farnesyl diphosphate + 8 Isopentenyl diphosphate <=> di-trans,poly-cis-Undecaprenyl diphosphate + 8 Diphosphate (R06447, EC 2.5.1.31). Catalysed by undecaprenyl diphosphate synthase: uppS (G8J22_01260).
* Acyl-carrier protein + Malonyl-CoA <=> Malonyl-[acyl-carrier protein]. Malonyl-CoA + Acyl-carrier protein <=> CoA + Malonyl-[acyl-carrier protein] (R01626, EC 2.3.1.39). Catalysed by [acyl-carrier-protein] S-malonyltransferase: fabD (G8J22_01958).
* Acetyl-CoA <=> Malonyl-CoA. ATP + Acetyl-CoA + HCO3- <=> ADP + Orthophosphate + Malonyl-CoA (R00742, EC 6.4.1.2). Catalysed by acetyl-CoA carboxylase, biotin carboxylase subunit: accC (G8J22_01953); acetyl-CoA carboxylase carboxyl transferase subunit alpha: accA (G8J22_01951); acetyl-CoA carboxylase carboxyl transferase subunit beta: accD (G8J22_01952); acetyl-CoA carboxylase biotin carboxyl carrier protein: accB (G8J22_01955).
* cis-beta-D-Glucosyl-2-hydroxycinnamate <=> cis-2-Hydroxycinnamate. cis-beta-D-Glucosyl-2-hydroxycinnamate + H2O <=> cis-2-Hydroxycinnamate + D-Glucose (R04998, EC 3.2.1.21). Catalysed by beta-glucosidase: bglB (G8J22_01065).
* Malonyl-CoA <=> Dodecanoyl-[acyl-carrier protein]. Malonyl-CoA + Acetyl-CoA <=> Dodecanoyl-[acyl-carrier protein] (R11671). Catalysed by 3-oxoacyl-[acyl-carrier protein] reductase: fabG (G8J22_01957); enoyl-[acyl-carrier protein] reductase I: fabI (G8J22_01950); [acyl-carrier-protein] S-malonyltransferase: fabD.
* Pyruvate <=> Phosphoenolpyruvate. ATP + Pyruvate <=> ADP + Phosphoenolpyruvate (R00200, EC 2.7.1.40). Catalysed by pyruvate kinase: pyk (G8J22_01394).
* Pyruvate <=> Acetyl-CoA. Pyruvate + CoA + NAD+ <=> Acetyl-CoA + CO2 + NADH + H+ (R00209, EC 1.2.1.104). Catalysed by pyruvate dehydrogenase E1 component subunit alpha: pdhA (G8J22_00997); pyruvate dehydrogenase E1 component subunit beta: pdhB (G8J22_00998); dihydrolipoyl dehydrogenase: pdhD; pyruvate dehydrogenase E2 component (dihydrolipoyllysine-residue acetyltransferase): pdhC (G8J22_00999).
* L-Tyrosine <=> 3-(4-Hydroxyphenyl)pyruvate. L-Tyrosine + 2-Oxoglutarate <=> 3-(4-Hydroxyphenyl)pyruvate + L-Glutamate (R00734, EC 2.6.1.9). Catalysed by histidinol-phosphate aminotransferase: hisC_2, pat.
* Dimethylallyl diphosphate <=> tRNA containing 6-isopentenyladenosine. Dimethylallyl diphosphate + tRNA adenine <=> Diphosphate + tRNA containing 6-isopentenyladenosine (R01122, EC 2.5.1.75). Catalysed by tRNA dimethylallyltransferase: miaA (G8J22_01579).
* Menaquinone <=> Menaquinol. Menaquinone + H+ + NADH <=> Menaquinol + NAD+ (R02964, EC 1.6.5.2). Catalysed by NAD(P)H dehydrogenase (quinone): azoR (G8J22_02455); NAD(P)H dehydrogenase (quinone): qorB (G8J22_02259).
* Phylloquinol <=> Phylloquinone. Phylloquinone + NADH + H+ <=> Phylloquinol + NAD+ (R03816, EC 1.6.5.2). Catalysed by NAD(P)H dehydrogenase (quinone): azoR; NAD(P)H dehydrogenase (quinone): qorB.
